Teichoic acid biosynthesis - Bacillus subtilis subsp. subtilis 6051-HGW
KEGG pathway bsh00552
Organism: Bacillus subtilis subsp. subtilis 6051-HGW (Prokaryotes > Bacteria > Bacilli > Bacillus)
The steps and any description are KEGG's general ones. This genome's genes are matched to them by orthology.
Class: Metabolism > Glycan biosynthesis and metabolism

Teichoic acids (TAs) are a class of cell surface glycopolymers found in the cell wall of Gram-positive bacteria. They are anionic polymers consisting of glycerol phosphate (GroP) or ribitol phosphate (RboP) repeat units linked by phosphodiester bonds. There are two types of teichoic acids: wall teichoic acid (WTA), which is attached to peptidoglycan by a disaccharide linkage unit, and lipoteichoic acid (LTA), which is attached to the plasma membrane by the Glc-DAG anchor. The repat units of both WTA and LTA may further be modified by glycosyl residues and/or D-alanine esters, generating structural variations.

Reactions:
- di-trans,poly-cis-Undecaprenyl diphosphate => di-trans,poly-cis-Undecaprenyl phosphate. di-trans,poly-cis-Undecaprenyl diphosphate + H2O <=> di-trans,poly-cis-Undecaprenyl phosphate + Orthophosphate (R05627, EC 3.6.1.27). Catalysed by undecaprenyl-diphosphatase: uppP (BSU6051_31150); undecaprenyl-diphosphatase: bcrC (BSU6051_36530).
- UDP-N-acetyl-D-glucosamine + di-trans,poly-cis-Undecaprenyl phosphate => beta-GlcNAc-P-undecaprenol. UDP-N-acetyl-D-glucosamine + di-trans,poly-cis-Undecaprenyl phosphate <=> UDP + beta-GlcNAc-P-undecaprenol (R12808). Catalysed by lipoteichoic acid polyisoprenyl-phosphate beta-N-acetylglucosaminyltransferase: csbB (BSU6051_08600).
- beta-GlcNAc-P-undecaprenol + Polyglycerolphosphate lipoteichoic acid => (DAG)1 (Glc)2 (GlcNAc)1 (Gro)2 (*)1 (P)2. n beta-GlcNAc-P-undecaprenol + Polyglycerolphosphate lipoteichoic acid <=> n di-trans,poly-cis-Undecaprenyl phosphate + G13185 (R12811). Catalysed by lipoteichoic acid glycosylation protein: yfhO (BSU6051_08610).
- D-Alanine + (DAG)1 (Glc)2 (GlcNAc)1 (Gro)2 (*)1 (P)2 => (Ala)1 (DAG)1 (Glc)2 (GlcNAc)1 (Gro)2 (*)1 (P)2. ATP + D-Alanine + G13185 <=> AMP + Diphosphate + G13186 (R12812, EC 6.1.1.13). Catalysed by D-alanine--poly(phosphoribitol) ligase subunit 1: dltA (BSU6051_38500); membrane protein involved in D-alanine export: dltB (BSU6051_38510); D-alanine transfer protein: dltD (BSU6051_38530); D-alanine--poly(phosphoribitol) ligase subunit 2: dltC (BSU6051_38520).
- D-Alanine + (DAG)1 (Gal)2 (Glc)1 (Gro)2 (*)1 (P)2 => (Ala)1 (DAG)1 (Gal)2 (Glc)1 (Gro)2 (*)1 (P)2. ATP + D-Alanine + G13192 <=> AMP + Diphosphate + G13193 (R12904, EC 6.1.1.13). Catalysed by D-alanine--poly(phosphoribitol) ligase subunit 1: dltA; membrane protein involved in D-alanine export: dltB; D-alanine transfer protein: dltD; D-alanine--poly(phosphoribitol) ligase subunit 2: dltC.
- UDP-N-acetyl-D-glucosamine + di-trans,poly-cis-Undecaprenyl phosphate => N-Acetyl-alpha-D-glucosaminyl-diphospho-ditrans,octacis-undecaprenol. UDP-N-acetyl-D-glucosamine + di-trans,poly-cis-Undecaprenyl phosphate <=> N-Acetyl-alpha-D-glucosaminyl-diphospho-ditrans,octacis-undecaprenol + UMP (R12859, EC 2.7.8.33). Catalysed by UDP-GlcNAc:undecaprenyl-phosphate/decaprenyl-phosphate GlcNAc-1-phosphate transferase: tagO (BSU6051_35530).
- N-Acetyl-alpha-D-glucosaminyl-diphospho-ditrans,octacis-undecaprenol + UDP-N-acetyl-D-mannosamine => N-Acetyl-beta-D-mannosaminyl-(1->4)-N-acetyl-alpha-D-glucosaminyl-diphospho-ditrans,octacis-undecaprenol. UDP-N-acetyl-D-mannosamine + N-Acetyl-alpha-D-glucosaminyl-diphospho-ditrans,octacis-undecaprenol <=> N-Acetyl-beta-D-mannosaminyl-(1->4)-N-acetyl-alpha-D-glucosaminyl-diphospho-ditrans,octacis-undecaprenol + UDP (R06129, EC 2.4.1.187). Catalysed by N-acetylglucosaminyldiphosphoundecaprenol N-acetyl-beta-D-mannosaminyltransferase: tagA (BSU6051_35750).
- N-Acetyl-beta-D-mannosaminyl-(1->4)-N-acetyl-alpha-D-glucosaminyl-diphospho-ditrans,octacis-undecaprenol + CDP-glycerol => 4-O-[(2R)-1-Glycerophospho]-N-acetyl-beta-D-mannosaminyl-(1->4)-N-acetyl-alpha-D-glucosaminyl-diphospho-ditrans,octacis-undecaprenol. CDP-glycerol + N-Acetyl-beta-D-mannosaminyl-(1->4)-N-acetyl-alpha-D-glucosaminyl-diphospho-ditrans,octacis-undecaprenol <=> CMP + 4-O-[(2R)-1-Glycerophospho]-N-acetyl-beta-D-mannosaminyl-(1->4)-N-acetyl-alpha-D-glucosaminyl-diphospho-ditrans,octacis-undecaprenol (R12860, EC 2.7.8.44). Catalysed by teichoic acid glycerol-phosphate primase: tagB (BSU6051_35760).
- CDP-glycerol + 4-O-[(2R)-1-Glycerophospho]-N-acetyl-beta-D-mannosaminyl-(1->4)-N-acetyl-alpha-D-glucosaminyl-diphospho-ditrans,octacis-undecaprenol => PolyGroP-WTA. n CDP-glycerol + 4-O-[(2R)-1-Glycerophospho]-N-acetyl-beta-D-mannosaminyl-(1->4)-N-acetyl-alpha-D-glucosaminyl-diphospho-ditrans,octacis-undecaprenol <=> n CMP + PolyGroP-WTA (R12861, EC 2.7.8.12). Catalysed by CDP-glycerol glycerophosphotransferase: tagF (BSU6051_35720).
- PolyGroP-WTA + UDP-D-glucose => alpha-Glycosylated WTA. n UDP-D-glucose + PolyGroP-WTA <=> n UDP + alpha-Glycosylated WTA (R12862, EC 2.4.1.52). Catalysed by poly(glycerol-phosphate) alpha-glucosyltransferase: tagE (BSU6051_35730).
- D-Alanine + alpha-Glycosylated WTA => (Ala)1 (Glc)1 (GlcNAc)1 (Gro)2 (ManNAc)1 (*)1 (P)2 (PP-Und)1. ATP + D-Alanine + alpha-Glycosylated WTA <=> AMP + Diphosphate + G13180 (R12863, EC 6.1.1.13). Catalysed by D-alanine--poly(phosphoribitol) ligase subunit 1: dltA; membrane protein involved in D-alanine export: dltB; D-alanine transfer protein: dltD; D-alanine--poly(phosphoribitol) ligase subunit 2: dltC.
- D-Alanine + beta-Glycosylated WTA => (Ala)1 (Glc)1 (GlcNAc)1 (Gro)1 (ManNAc)1 (Rib-ol)2 (*)1 (P)3 (PP-Und)1. ATP + D-Alanine + beta-Glycosylated WTA <=> AMP + Diphosphate + G13171 (R12867, EC 6.1.1.13). Catalysed by D-alanine--poly(phosphoribitol) ligase subunit 1: dltA; membrane protein involved in D-alanine export: dltB; D-alanine transfer protein: dltD; D-alanine--poly(phosphoribitol) ligase subunit 2: dltC.
- D-Alanine + alpha-O-GlcNAcylated WTA => (Ala)1 (GlcNAc)2 (Gro)2 (ManNAc)1 (Rib-ol)1 (*)1 (P)3 (PP-Und)1. ATP + D-Alanine + alpha-O-GlcNAcylated WTA <=> AMP + Diphosphate + G13175 (R12871, EC 6.1.1.13). Catalysed by D-alanine--poly(phosphoribitol) ligase subunit 1: dltA; membrane protein involved in D-alanine export: dltB; D-alanine transfer protein: dltD; D-alanine--poly(phosphoribitol) ligase subunit 2: dltC.
- D-Alanine + beta-O-GlcNAcylated WTA => (Ala)1 (GlcNAc)2 (Gro)2 (ManNAc)1 (Rib-ol)1 (*)1 (P)3 (PP-Und)1. ATP + D-Alanine + beta-O-GlcNAcylated WTA <=> AMP + Diphosphate + G13177 (R12873, EC 6.1.1.13). Catalysed by D-alanine--poly(phosphoribitol) ligase subunit 1: dltA; membrane protein involved in D-alanine export: dltB; D-alanine transfer protein: dltD; D-alanine--poly(phosphoribitol) ligase subunit 2: dltC.
- D-Alanine + (GlcNAc)2 (Gro)2 (ManNAc)1 (Rib-ol)1 (*)1 (P)3 (PP-Und)1 => (Ala)1 (GlcNAc)2 (Gro)2 (ManNAc)1 (Rib-ol)1 (*)1 (P)3 (PP-Und)1. ATP + D-Alanine + G13178 <=> AMP + Diphosphate + G13179 (R12875, EC 6.1.1.13). Catalysed by D-alanine--poly(phosphoribitol) ligase subunit 1: dltA; membrane protein involved in D-alanine export: dltB; D-alanine transfer protein: dltD; D-alanine--poly(phosphoribitol) ligase subunit 2: dltC.
- UDP-D-glucose + 1,2-Diacyl-sn-glycerol => beta-Glc-DAG. UDP-D-glucose + 1,2-Diacyl-sn-glycerol <=> UDP + beta-Glc-DAG (R12898, EC 2.4.1.315). Catalysed by processive 1,2-diacylglycerol beta-glucosyltransferase: ugtP (BSU6051_21920).
- UDP-D-glucose + beta-Glc-DAG => Glc2-DAG. UDP-D-glucose + beta-Glc-DAG <=> UDP + Glc2-DAG (R12899, EC 2.4.1.315). Catalysed by processive 1,2-diacylglycerol beta-glucosyltransferase: ugtP.
- Phosphatidylglycerol + Glc2-DAG => GroP-Glc2DAG. Phosphatidylglycerol + Glc2-DAG <=> 1,2-Diacyl-sn-glycerol + GroP-Glc2DAG (R12900, EC 2.7.8.20). Catalysed by lipoteichoic acid synthase: ltaSA (BSU6051_07260), yflE (BSU6051_07710), yqgS (BSU6051_24840), yvgJ (BSU6051_33360).
- Phosphatidylglycerol + GroP-Glc2DAG => Polyglycerolphosphate lipoteichoic acid. n Phosphatidylglycerol + GroP-Glc2DAG <=> n 1,2-Diacyl-sn-glycerol + Polyglycerolphosphate lipoteichoic acid (R12901). Catalysed by lipoteichoic acid synthase: ltaSA, yflE, yqgS, yvgJ.
- Phosphatidylglycerol + GroP-Gal-Glc-DAG => Polyglycerolphosphate lipoteichoic acid. n Phosphatidylglycerol + GroP-Gal-Glc-DAG <=> n 1,2-Diacyl-sn-glycerol + Polyglycerolphosphate lipoteichoic acid (R12813). Catalysed by lipoteichoic acid synthase: ltaSA, yflE, yqgS, yvgJ.

Other genes on the map:
- yvhJ (BSU6051_35520): putative membrane bound transcriptional regulator YvhJ [K01005; EC 2.7.8.-]
- lytR (BSU6051_35650): membrane-bound transcriptional regulator LytR [K01005; EC 2.7.8.-]
- ywtF (BSU6051_35840): putative transcriptional regulator YwtF [K01005; EC 2.7.8.-]
